Biotin metabolism in Acinetobacter baumannii NIPH 146
Subsystem of AGORA2 Acinetobacter baumannii NIPH 146, a genome-scale metabolic model of Acinetobacter baumannii NIPH 146, version 2.01. It holds 15 reactions and 7 genes.

reaction | equation | compartment | EC | gene rule | PMID
8-amino-7-oxononanoate synthase | L-alanine + proton + Pimeloyl-CoA ⇌ 8-Amino-7-oxononanoate + Carbon dioxide + Coenzyme A | cytosol | 2.3.1.47 | - | -
adenosylmethionine-8-amino-7-oxononanoate transaminase | 8-Amino-7-oxononanoate + S-Adenosyl-L-methionine ⇌ S-Adenosyl-4-methylthio-2-oxobutanoate + 7,8-Diaminononanoate | cytosol | 2.6.1.62 | 1217639.3.1240.peg | -
dethiobiotin synthase | ATP + Carbon dioxide + 7,8-Diaminononanoate → ADP + Dethiobiotin + 3 proton + hydrogenphosphate | cytosol | 6.3.3.3 | 1217639.3.1243.peg | -
Biotin synthase | S-Adenosyl-L-methionine + Dethiobiotin + Sulfur → Biotin + 5-Deoxyadenosine + proton + L-methionine | cytosol | 2.8.1.6 | 1217639.3.2076.peg | -
biotin-carboxyl-carrier-protein:carbon-dioxide ligase (ADP-forming) | Holocarboxylase (biotin covalent bound to Lys residue of apoC) + ATP + Bicarbonate → ADP + Carboxybiotin-carboxyl-carrier protein + proton + hydrogenphosphate | cytosol | - | (F979_RS17510 or F979_RS13185) and unknown gene and (F979_RS17515 or F979_RS13185) and unknown gene | -
Malonyl-CoA methyltransferase BioC | S-Adenosyl-L-methionine + Malonyl-CoA → S-Adenosyl-L-homocysteine + Malonyl-CoA methyl ester | cytosol | 2.1.1.197 | - | -
Malonyl-CoA condensation catalyzed by FabH | proton + Malonyl-[acyl-carrier protein] + Malonyl-CoA methyl ester → 3-ketoglutaryl-ACP methyl ester + Carbon dioxide + Coenzyme A | cytosol | - | - | -
3-ketoacyl-ACP-reductase (FabG) | 3-ketoglutaryl-ACP methyl ester + proton + Nicotinamide adenine dinucleotide phosphate - reduced → 3-hydroxyglutaryl-ACP methyl ester + Nicotinamide adenine dinucleotide phosphate | cytosol | - | - | -
3-hydroxyacyl-ACP-dehydratase (FabZ) | 3-hydroxyglutaryl-ACP methyl ester → Enoylglutaryl-ACP methyl ester + Water | cytosol | - | - | -
Enoyl-ACP-reductase (FabI) | Enoylglutaryl-ACP methyl ester + proton + Nicotinamide adenine dinucleotide phosphate - reduced → Glutaryl-ACP methyl ester + Nicotinamide adenine dinucleotide phosphate | cytosol | - | - | -
Glutaryl-ACP condensation catalyzed by FabB or FabF | Glutaryl-ACP methyl ester + proton + Malonyl-[acyl-carrier protein] → 3-ketopimeloyl-ACP methyl ester + acyl carrier protein + Carbon dioxide | cytosol | - | - | -
3-ketoacyl-ACP-reductase (FabG) | 3-ketopimeloyl-ACP methyl ester + proton + Nicotinamide adenine dinucleotide phosphate - reduced → 3-hydroxypimeloyl-ACP methyl ester + Nicotinamide adenine dinucleotide phosphate | cytosol | - | - | -
3-hydroxyacyl-ACP-dehydratase (FabZ) | 3-hydroxypimeloyl-ACP methyl ester → Enoylpimeloyl-ACP methyl ester + Water | cytosol | - | - | -
Enoyl-ACP-reductase (FabI) | Enoylpimeloyl-ACP methyl ester + proton + Nicotinamide adenine dinucleotide phosphate - reduced → Nicotinamide adenine dinucleotide phosphate + Pimeloyl-ACP methyl ester | cytosol | - | - | -
Cleavage of ester from pimeloyl-ACP methyl ester (BioH) | Water + Pimeloyl-ACP methyl ester → proton + methanol + Pimeloyl-ACP | cytosol | 3.1.1.85 | 1217639.3.1239_6.peg | -

Genes: 1217639.3.1240.peg, F979_RS17510, F979_RS13185, F979_RS17515, 1217639.3.2076.peg, 1217639.3.1243.peg, 1217639.3.1239_6.peg